Lactobacillus gasseri strain 4M13 (Tjmoutinho/Lactobacillus): genome-scale metabolic model of Lactobacillus gasseri
File 1596.54.xml in the GitHub repository Tjmoutinho/Lactobacillus.

The model has 876 reactions, 961 metabolites and 411 genes. Metabolites by compartment: cytosol 868, extracellular 93.
The model file names no subsystems; reactions are grouped by the subsystem or pathway that their identifiers have in BiGG, VMH, KEGG or MetaCyc, so a group may be only a fragment of its pathway.

Subsystems (reactions, genes):
- Reactions with no subsystem: 241, 182
- Transport: 97, 60
- Exchange and demand reactions: 94, 0
- Purine metabolism: 36, 29
- Pyrimidine metabolism: 35, 33
- Glycolysis / Gluconeogenesis: 18, 26
- Galactose metabolism: 17, 19
- Porphyrin and chlorophyll metabolism: 15, 1
- Amino sugar and nucleotide sugar metabolism: 14, 12
- Pentose phosphate pathway: 14, 13
- Glycine, serine and threonine metabolism: 11, 10
- Starch and sucrose metabolism: 9, 12
- Pantothenate and CoA biosynthesis: 9, 4
- Terpenoid backbone biosynthesis: 9, 9
- Alanine, aspartate and glutamate metabolism: 8, 9
- Glycerophospholipid metabolism: 8, 8
- One carbon pool by folate: 8, 5
- Nicotinate and nicotinamide metabolism: 8, 10
- Peptidoglycan biosynthesis: 7, 4
- Pentose and glucuronate interconversions: 7, 7
- Naphthalene degradation: 7, 3
- Propanoate metabolism: 6, 9
- Primary bile acid biosynthesis: 6, 2
- Vitamin B6 metabolism: 6, 4
- Arginine and proline metabolism: 6, 3
- Pyruvate metabolism: 6, 9
- Fatty acid elongation: 6, 1
- Fructose and mannose metabolism: 6, 7
- Anthocyanin biosynthesis: 6, 1
- Folate biosynthesis: 6, 2
- Thiamine metabolism: 6, 5
- Ubiquinone and other terpenoid-quinone biosynthesis: 6, 0
- Streptomycin biosynthesis: 5, 6
- Tryptophan metabolism: 5, 3
- Cysteine and methionine metabolism: 4, 6
- Atrazine degradation: 4, 3
- Retinol metabolism: 4, 3
- Tyrosine metabolism: 4, 5
- Sphingolipid metabolism: 3, 2
- Geraniol degradation: 3, 1
- Glyoxylate and dicarboxylate metabolism: 3, 4
- Riboflavin metabolism: 3, 2
- superpathway of chorismate metabolism: 3, 1
- Lysine biosynthesis: 3, 0
- Drug metabolism - cytochrome P450: 3, 2
- Histidine metabolism: 3, 6
- Glutathione metabolism: 3, 3
- Valine, leucine and isoleucine degradation: 3, 1
- D-Glutamine and D-glutamate metabolism: 3, 2
- Limonene and pinene degradation: 2, 1
- Methane metabolism: 2, 4
- Citrate cycle (TCA cycle): 2, 2
- Ascorbate and aldarate metabolism: 2, 2
- Taurine and hypotaurine metabolism: 2, 3
- Phenylalanine metabolism: 2, 3
- Fatty Acid Degradation: 2, 3
- Steroid biosynthesis: 2, 1
- Carbon fixation in photosynthetic organisms: 2, 2
- Ether lipid metabolism: 2, 1
- Polycyclic aromatic hydrocarbon degradation: 2, 1
- Chloroalkane and chloroalkene degradation: 2, 2
- D-Alanine metabolism: 2, 2
- Carotenoid biosynthesis: 2, 2
- Glycosphingolipid biosynthesis - ganglio series: 2, 2
- Benzoate degradation: 2, 1
- C5-Branched dibasic acid metabolism: 2, 2
- glycine betaine biosynthesis IV (from glycine): 2, 0
- Fatty acid biosynthesis: 2, 0
- S-adenosyl-L-methionine cycle I: 1, 1
- (aminomethyl)phosphonate degradation: 1, 1
- beta-Alanine metabolism: 1, 1
- Phosphonate and phosphinate metabolism: 1, 1
- pyruvate fermentation to opines: 1, 1
- L-proline biosynthesis II (from arginine): 1, 3
- poly(ribitol phosphate) wall teichoic acid biosynthesis I (B. subtilis): 1, 1
- fructan biosynthesis: 1, 2
- glycerol degradation I: 1, 1
- citrate lyase activation: 1, 1
- Inositol phosphate metabolism: 1, 1
- Clavulanic acid biosynthesis: 1, 1
- Synthesis and degradation of ketone bodies: 1, 1
- succinoglycan biosynthesis: 1, 1
- Lysine degradation: 1, 0
- Flavone and flavonol biosynthesis: 1, 1
- Butanoate metabolism: 1, 1
- rubber biosynthesis: 1, 1
- Nitrogen metabolism: 1, 1
- sophoraflavanone G biosynthesis: 1, 1
- heterolactic fermentation: 1, 1
- ATP biosynthesis: 1, 4
- Lipopolysaccharide biosynthesis: 1, 1
- superpathway of methylglyoxal degradation: 1, 1
- aerobic respiration I (cytochrome c): 1, 1
- dibenzothiophene desulfurization: 1, 1
- lactose degradation II: 1, 1
- Cyanoamino acid metabolism: 1, 1
- ophiobolin F biosynthesis: 1, 1
- Metabolism of xenobiotics by cytochrome P450: 1, 2
- vicianin bioactivation: 1, 1
- L-lysine biosynthesis V: 1, 1
- Glycerolipid metabolism: 1, 2
- Drug metabolism - other enzymes: 1, 1
- sedoheptulose bisphosphate bypass: 1, 3
- pentose phosphate pathway (oxidative branch) I: 1, 1
- superpathway of pentose and pentitol degradation: 1, 2
- L-isoleucine degradation I: 1, 0
- enterobacterial common antigen biosynthesis: 1, 0
- L-leucine degradation I: 1, 0
- Valine, leucine and isoleucine biosynthesis: 1, 0

Biomass reaction GramPositiveBiomass auto biomass: 41.2914 ATP + 0.00793966 NAD + 0.00793966 NADP + 0.00793966 CoA + 0.00793966 FAD + 0.00793966 Pyridoxal phosphate + 0.00793966 S-Adenosyl-L-methionine + 0.261005 L-Glutamate + 0.00793966 Heme + 0.00793966 Mn2+ + 0.409331 Glycine + 0.00793966 Zn2+ + 0.267561 L-Alanine + 0.0424026 GTP + 0.323695 L-Lysine + 0.148326 L-Aspartate + 0.00793966 GSH + 0.00793966 Sulfate + 0.193398 L-Arginine + 0.0261242 CTP + 0.261005 L-Glutamine + 0.216753 L-Serine + 0.00793966 TPP + 0.00793966 Cu2+ + 0.113498 L-Methionine + 0.0282247 UTP + 0.00793966 Ca2+ + 0.0544956 L-Tryptophan + 0.176189 L-Phenylalanine + 41.257 H+ + 0.11104 L-Tyrosine + 0.056954 L-Cysteine + 0.00793966 Tetrahydrofolate + 0.00793966 Cl- + 0.34746 L-Leucine + 0.0175296 dATP + 0.00793966 Putrescine + 0.0819482 L-Histidine + 0.161028 L-Proline + 0.148326 L-Asparagine + 0.00793966 Co2+ + 0.307716 L-Valine + 0.186842 L-Threonine + 0.00793966 Calomide + 0.00793966 10-Formyltetrahydrofolate + 0.00793966 K+ + 0.00793966 Riboflavin + 0.00934803 dGTP + 0.00793966 Mg + 0.00793966 Spermidine + 0.270429 L-Isoleucine + 0.00793966 5-Methyltetrahydrofolate + 0.00934803 dCTP + 0.0175296 TTP + 0.00793966 Siroheme + 0.00180606 Bactoprenyl diphosphate + 0.00793966 Fe2+ + 0.00793966 fe3 + 0.00180606 tcam + 0.00793966 ACP + 0.00793966 2-Demethylmenaquinone 8 + 0.00793966 Menaquinone 8 + 0.00858713 phosphatidylethanolamine dioctadecanoyl + 0.00858713 Phosphatidylglycerol dioctadecanoyl + 0.00793966 Ubiquinone-8 + 0.00180606 Peptidoglycan polymer (n subunits) + 0.00180606 glycerol teichoic acid (n=45), linked, unsubstituted + 0.00180606 glycerol teichoic acid (n=45), linked, D-ala substituted + 0.00180606 glycerol teichoic acid (n=45), linked, glucose substituted + 0.00858713 Diisoheptadecanoylphosphatidylethanolamine + 0.00858713 Dianteisoheptadecanoylphosphatidylethanolamine + 0.00858713 Diisoheptadecanoylphosphatidylglycerol + 0.00858713 Dianteisoheptadecanoylphosphatidylglycerol + 0.00180606 Stearoyllipoteichoic acid (n=24), linked, unsubstituted + 0.00180606 Isoheptadecanoyllipoteichoic acid (n=24), linked, unsubstituted + 0.00180606 Anteisoheptadecanoyllipoteichoic acid (n=24), linked, unsubstituted + 0.00180606 Stearoyllipoteichoic acid (n=24), linked, glucose substituted + 0.00180606 Isoheptadecanoyllipoteichoic acid (n=24), linked, glucose substituted + 0.00180606 Anteisoheptadecanoyllipoteichoic acid (n=24), linked, glucose substituted + 0.00180606 Stearoyllipoteichoic acid (n=24), linked, N-acetyl-D-glucosamine + 0.00180606 Isoheptadecanoyllipoteichoic acid (n=24), linked, N-acetyl-D-glucosamine + 0.00180606 Anteisoheptadecanoyllipoteichoic acid (n=24), linked, N-acetyl-D-glucosamine + 0.00180606 Stearoyllipoteichoic acid (n=24), linked, D-alanine substituted + 0.00180606 Isoheptadecanoyllipoteichoic acid (n=24), linked, D-alanine substituted + 0.00180606 Anteisoheptadecanoyllipoteichoic acid (n=24), linked, D-alanine substituted + 0.00858713 Stearoylcardiolipin (B. subtilis) + 0.00858713 Isoheptadecanoylcardiolipin (B. subtilis) + 0.00858713 Anteisoheptadecanoylcardiolipin (B. subtilis) + Protein biosynthesis + DNA replication + RNA transcription => 45.354 H2O + 41.257 ADP + 41.2491 Phosphate + 0.184901 PPi + 0.00793966 Dimethylbenzimidazole + 0.00793966 Cobinamide + Biomass + 0.00793966 apo-ACP + 0.00722423 Peptidoglycan polymer (n-1 subunits)